One subsystem of AGORA2 Turicibacter sanguinis PC909, a genome-scale metabolic model of Turicibacter sanguinis PC909, version 2.01: 3 reactions and 3 genes.

reaction | equation | compartment | EC | gene rule | PMID
6, 7-Dihydropteridine Reductase | 6,7-dihydrobiopterin + H+ + NADH => NAD+ + 5,6,7,8-tetrahydrobiopterin | cytosol | 1.5.1.34 | CUW_RS09325 | -
GTP Cyclohydrolase I | GTP + H2O => 7,8-dihydroneopterin 3-triphosphate(4-) + Formate + H+ | cytosol | 3.5.4.16 | CUW_RS12750 or CUW_RS11960 | -
NADPH:6, 7-Dihydropteridine Oxidoreductase Ec:1.5.1.34 | 6,7-dihydrobiopterin + H+ + NADPH => NADP+ + 5,6,7,8-tetrahydrobiopterin | cytosol | - | CUW_RS09325 | -

Subsystem: Tetrahydrobiopterin metabolism